ubiquinol-10 biosynthesis (eukaryotic) in an organism or community that the file does not name
Subsystem of Mergem of CHO translated to metanetx (mergem v1.1.0) (natJimenez/eukaryo_methods), a genome-scale metabolic model of an organism or community that the file does not name. It holds 9 reactions and 6 genes.

- (2E,6E)-farnesyl diphosphate + 7 3-methylbut-3-en-1-yl diphosphate -> all-trans-decaprenyl diphosphate + 7 diphosphate in the cytosol. decaprenyl diphosphate synthase, encoded by gp_EGV__NINE____EIGHT____EIGHT____TWO____EIGHT______FOUR____SIX______ONE__ or gp_EGV__NINE____SEVEN____EIGHT____FOUR____FIVE______FOUR____SIX______ONE__.
- all-trans-decaprenyl diphosphate + 4-hydroxybenzoate -> 4-hydroxy-3-decaprenylbenzoate + diphosphate in the cytosol. 4-hydroxybenzoate decaprenyltransferase, encoded by gp_EGV__NINE____EIGHT____NINE____ONE____THREE______FOUR____SIX______ONE__.
- 4-hydroxy-3-decaprenylbenzoate + dioxygen + NADPH + H+ -> 3,4-dihydroxy-5-all-trans-decaprenylbenzoate + H2O + NADP+ in the cytosol. RXN-9279, no gene assigned.
- S-adenosyl-L-methionine + 3,4-dihydroxy-5-all-trans-decaprenylbenzoate -> H+ + 3-methoxy-4-hydroxy-5-all-trans-decaprenylbenzoate + S-adenosyl-L-homocysteine in the cytosol. decaprenyldihydroxybenzoate methyltransferase, encoded by gp_EGV__NINE____TWO____THREE____FOUR____NINE______FOUR____SIX______ONE__ or gp_EGV__NINE____EIGHT____SEVEN____NINE____ONE______FOUR____SIX______ONE__.
- H+ + 3-methoxy-4-hydroxy-5-all-trans-decaprenylbenzoate -> 6-(all-trans-decaprenyl)-2-methoxy-phenol + CO2 in the cytosol. RXN-9285, no gene assigned.
- 6-(all-trans-decaprenyl)-2-methoxy-phenol + dioxygen + NADPH + H+ -> all trans-decaprenyl-2-methoxy-6-1,4-benzoquinol + H2O + NADP+ in the cytosol. RXN-9234, no gene assigned.
- S-adenosyl-L-methionine + all trans-decaprenyl-2-methoxy-6-1,4-benzoquinol -> H+ + 6-methoxy-3-methyl-2-all-trans-decaprenyl-1,4-benzoquinol + S-adenosyl-L-homocysteine in the cytosol. 6-decaprenyl-2-methoxy-1,4-benzoquinol methylase, encoded by gp_EGW__ONE____ZERO____FIVE____EIGHT____NINE______FOUR____SIX______ONE__.
- 6-methoxy-3-methyl-2-all-trans-decaprenyl-1,4-benzoquinol + dioxygen + a reduced two electron carrier -> 3-demethylubiquinol-10 + H2O + an oxidized electron carrier in the cytosol. RXN-9236, no gene assigned.
- S-adenosyl-L-methionine + 3-demethylubiquinol-10 -> H+ + ubiquinol-10 + S-adenosyl-L-homocysteine in the cytosol. 3-demethylubiquinol-10 3-O-methyltransferase, encoded by gp_EGV__NINE____TWO____THREE____FOUR____NINE______FOUR____SIX______ONE__ or gp_EGV__NINE____EIGHT____SEVEN____NINE____ONE______FOUR____SIX______ONE__.

Genes: gp_EGW__ONE____ZERO____FIVE____EIGHT____NINE______FOUR____SIX______ONE__, gp_EGV__NINE____EIGHT____NINE____ONE____THREE______FOUR____SIX______ONE__, gp_EGV__NINE____EIGHT____EIGHT____TWO____EIGHT______FOUR____SIX______ONE__, gp_EGV__NINE____SEVEN____EIGHT____FOUR____FIVE______FOUR____SIX______ONE__, gp_EGV__NINE____TWO____THREE____FOUR____NINE______FOUR____SIX______ONE__, gp_EGV__NINE____EIGHT____SEVEN____NINE____ONE______FOUR____SIX______ONE__